Pathway: Sulfur relay system - Leptospira interrogans serovar Linhai
KEGG pathway lis04122
Organism: Leptospira interrogans serovar Linhai (Prokaryotes > Bacteria > Spirochaetota > Leptospira)
Genes are placed on KEGG's reference pathway by orthology. The organism may not use every step.
Class: Genetic Information Processing > Folding, sorting and degradation

Ubiquitin and ubiquitin-like proteins (Ubls) are signalling messengers that control many cellular functions, such as cell proliferation, apoptosis, and DNA repair. It is suggested that Ub-protein modification evolved from prokaryotic sulfurtransfer systems. Molybdenum cofactor (Moco) and thiamin are sulfur-containing cofactors whose biosynthesis includes a key sulfur transfer step that uses unique sulfur carrier proteins, MoaD and ThiS. Ubiquitin, MoaD, and ThiS are all structurally related proteins whose C-termini are activated through adenylation by homologous E1-like enzymes. s2T biosynthesis may share similar chemistry with Moco and thiamin synthesis. In Saccharomyces cerevisiae, Urm1 and Uba4 function as part of a ubl protein conjugation system, though they have sequence homology to bacterial sulfur-transfer enzymes and the ability to function in sulfur transfer.

## Interactions and regulation (reference wiring, genes placed by orthology)
Key: -> activation, -| inhibition, => induced expression, =| repressed expression, --- binding, -+- dissociation, ..> indirect effect, -/- lost interaction, ... state change.
nifS -> sseA2

## Genes
nifS (LIL_11788): cysteine desulfhydrase [K04487; EC 2.8.1.7]
sseA2 (LIL_12515): thiosulfate sulfurtransferase [K01011; EC 2.8.1.1, 2.8.1.2]
mnmA (LIL_12399): tRNA-specific 2-thiouridylase MnmA [K00566; EC 2.8.1.13]
